Carnobacterium_maltaromaticum_A42_bc86_testmultiplegenomes (TheMEMOLab/SalmonMicrobialGenomeAtlas_SMGA): Lysine metabolism
Organism: Carnobacterium maltaromaticum
9 reactions and 14 genes.

1. Acetyl-L,L-diaminopimelate aminotransferase
   2-Oxoglutarate + N6-Acetyl-LL-2,6-diaminoheptanedioate <=> N Acetyl L 2 amino 6 oxopimelate + L-glutamate  (cytosol)
   Genes: Carnobacterium_maltaromaticum_A42_bc86__testmultiplegenomes.RAST.CDS.2943 or Carnobacterium_maltaromaticum_A42_bc86__testmultiplegenomes.RAST.CDS.2942 or Carnobacterium_maltaromaticum_A42_bc86__testmultiplegenomes.RAST.CDS.2941

2. N-acetyl-L,L-diaminopimelate deacetylase irreversible
   H2O + N6-Acetyl-LL-2,6-diaminoheptanedioate => LL-2,6-Diaminoheptanedioate + Acetate  (cytosol)
   Genes: Carnobacterium_maltaromaticum_A42_bc86__testmultiplegenomes.RAST.CDS.2757

3. diaminopimelate epimerase, EC 5.1.1.7
   LL-2,6-Diaminoheptanedioate <=> meso-2,6-Diaminoheptanedioate  (cytosol)
   Genes: Carnobacterium_maltaromaticum_A42_bc86__testmultiplegenomes.RAST.CDS.1544

4. diaminopimelate decarboxylase, EC 4.1.1.20
   meso-2,6-Diaminoheptanedioate + H+ => CO2 + L-lysine  (cytosol)
   Genes: Carnobacterium_maltaromaticum_A42_bc86__testmultiplegenomes.RAST.CDS.1959

5. dihydrodipicolinate synthase
   L-Aspartate 4-semialdehyde + Pyruvate => 2,3-Dihydrodipicolinate + 2 H2O + H+  (cytosol)
   Genes: Carnobacterium_maltaromaticum_A42_bc86__testmultiplegenomes.RAST.CDS.1816 or Carnobacterium_maltaromaticum_A42_bc86__testmultiplegenomes.RAST.CDS.1817

6. dihydrodipicolinate reductase (NADPH), EC 1.3.1.26
   2,3-Dihydrodipicolinate + H+ + NADPH => NADP+ + 2,3,4,5-Tetrahydrodipicolinate  (cytosol)
   Genes: Carnobacterium_maltaromaticum_A42_bc86__testmultiplegenomes.RAST.CDS.1984

7. 2,3,4,5-Tetrahydrodipicolinate:NAD+ oxidoreductase
   NAD+ + 2,3,4,5-Tetrahydrodipicolinate <=> 2,3-Dihydrodipicolinate + H+ + NADH  (cytosol)
   Genes: Carnobacterium_maltaromaticum_A42_bc86__testmultiplegenomes.RAST.CDS.1984

8. L-2-Amino-6-oxopimelate conversion to 2,3,4,5-Tetrahydrodipicolinate (spontaneous)
   L-2-Amino-6-oxopimelate => H2O + H+ + 2,3,4,5-Tetrahydrodipicolinate  (cytosol)

9. succinyl-diaminopimelate desuccinylase, EC 3.5.1.18
   H2O + N-Succinyl-LL-2,6-diaminoheptanedioate => LL-2,6-Diaminoheptanedioate + Succinate  (cytosol)
   Genes: Carnobacterium_maltaromaticum_A42_bc86__testmultiplegenomes.RAST.CDS.1399 or Carnobacterium_maltaromaticum_A42_bc86__testmultiplegenomes.RAST.CDS.614 or Carnobacterium_maltaromaticum_A42_bc86__testmultiplegenomes.RAST.CDS.615 or Carnobacterium_maltaromaticum_A42_bc86__testmultiplegenomes.RAST.CDS.1398 or Carnobacterium_maltaromaticum_A42_bc86__testmultiplegenomes.RAST.CDS.3532